Path2Models BMID000000142055: Lipoic acid metabolism
Organism: Pseudomonas denitrificans ATCC 13867
4 reactions and 2 genes.
The model assigns no subsystems; reactions are grouped by the KEGG pathway of their KEGG reaction, so a group may be only a fragment of its pathway. Arrows are two-way because the pipeline did not curate directions.

reaction | equation | compartment | EC | gene rule | PMID
MNXR60506_i: protein N6-(octanoyl)lysine:sulfur sulfurtransferase | 2 5'-deoxyadenosine + 2 L-methionine zwitterion + a [lipoyl-carrier protein] N6-lipoyl-L-lysine ⇌ 2 S-adenosyl-L-methionine + Protein N6-(octanoyl)lysine + 2 a sulfur acceptor | intracellular | 2.8.1.8 | H681_03325 | -
MNXR48828_i: octanoyl-[acp]:protein N6-octanoyltransferase | apoprotein + octanoyl-[acyl-carrier protein] ⇌ Protein N6-(octanoyl)lysine + holo-[acyl-carrier protein] | intracellular | 2.3.1.181 | H681_03320 | -
MNXR60508_i: lipoyl-[acp]:protein N6-lipoyltransferase | holo-[acyl-carrier protein] + a [lipoyl-carrier protein] N6-lipoyl-L-lysine ⇌ Lipoyl-[acp] + apoprotein | intracellular | 2.3.1.181 | H681_03320 | -
MNXR60507_i: octanoyl-[acp]:sulfur sulfurtransferase | 2 5'-deoxyadenosine + 2 L-methionine zwitterion + Lipoyl-[acp] ⇌ 2 S-adenosyl-L-methionine + 2 a sulfur acceptor + octanoyl-[acyl-carrier protein] | intracellular | 2.8.1.8 | H681_03325 | -